bin_6.draft (msysbio/microbetag): Terpenoid backbone biosynthesis
Organism: an organism or community that the file does not name
8 reactions and 6 genes.
The model file names no subsystems; reactions are grouped by the subsystem or pathway that their identifiers have in BiGG, VMH, KEGG or MetaCyc, so a group may be only a fragment of its pathway.

- 2 NADPH + 2 H+ + HMG-CoA → 2 NADP + CoA + Mevalonic acid in the cytosol. (R)-Mevalonate:NADP+ oxidoreductase (CoA acylating) (EC 1.1.1.34), encoded by bin_6.peg.4440.
- NADH + H+ + 1-Hydroxy-2-methyl-2-butenyl 4-diphosphate → H2O + NAD + DMAPP in the cytosol. 1-hydroxy-2-methyl-2-(E)-butenyl 4-diphosphate reductase (dmpp) (EC 1.17.1.2), encoded by bin_6.peg.4235.
- CTP + 2-C-methyl-D-erythritol4-phosphate → PPi + 4--cytidine5-diphospho-2-C-methyl-D-erythritol in the cytosol. CTP: 2-C-Methyl-D-erythritol 4-phosphate cytidylyltransferase (EC 2.7.7.60), encoded by bin_6.peg.352.
- ATP + 4--cytidine5-diphospho-2-C-methyl-D-erythritol → ADP + H+ + 2-phospho-4--cytidine5-diphospho-2-C-methyl-D-erythritol in the cytosol. ATP:4-(Cytidine 5'-diphospho)-2-C-methyl-D-erythritol 2-phosphotransferase (EC 2.7.1.148), encoded by bin_6.peg.4246.
- 2-phospho-4--cytidine5-diphospho-2-C-methyl-D-erythritol ⇌ CMP + 2-C-methyl-D-erythritol2-4-cyclodiphosphate in the cytosol. 2-Phospho-4-(cytidine 5'-diphospho)-2-C-methyl-D-erythritol CMP-lyase (cyclizing) (EC 4.6.1.12), encoded by bin_6.peg.352.
- NADPH + H+ + 1-Hydroxy-2-methyl-2-butenyl 4-diphosphate → H2O + NADP + Isopentenyldiphosphate in the cytosol. isopentenyl-diphosphate:NAD(P)+ oxidoreductase (EC 1.17.1.2), encoded by bin_6.peg.4235.
- Isopentenyldiphosphate + Geranyldiphosphate → PPi + H+ + Farnesyldiphosphate in the cytosol. Geranyl-diphosphate:isopentenyl-diphosphate geranyltrans-transferase (EC 2.5.1.10), encoded by bin_6.peg.5170.
- 5 Isopentenyldiphosphate + Farnesyldiphosphate → 5 PPi + 5 H+ + Farnesylfarnesylgeraniol in the cytosol. (2E,6E)-farnesyl-diphosphate:isopentenyl-diphosphate farnesyltranstransferase (adding 5 isopentenyl units) (EC 2.5.1.90), encoded by bin_6.peg.4245.